Transport in an organism or community that the file does not name (part 39 of 78)
Subsystem of HepG2_ecModel_batch (SysBioChalmers/EnzymeConstrained_humanModels), a genome-scale metabolic model of an organism or community that the file does not name. It holds 16366 reactions and 2061 genes.
The model file names no subsystems; reactions are grouped by the subsystem or pathway that their identifiers have in BiGG, VMH, KEGG or MetaCyc, so a group may be only a fragment of its pathway.

reaction | equation | compartment | EC | gene rule | PMID
HMR_6451No22: (No22) | 4.62963e-05 prot_Q4G176 [extracellular] + pmet_HMR_6451 [mitochondria] => 5-carboxy-gamma-chromanol [mitochondria] + acetyl-CoA [mitochondria] + AMP [mitochondria] + H2O2 [mitochondria] + NADH [mitochondria] + PPi [mitochondria] | several | - | - | -
HMR_6453No20: (No20) | 4.62963e-05 prot_Q4G176 [extracellular] + pmet_HMR_6453 [mitochondria] => AMP [mitochondria] + gamma-carboxyethyl-hydroxychroman [mitochondria] + H2O2 [mitochondria] + NADH [mitochondria] + PPi [mitochondria] + propanoyl-CoA [mitochondria] | several | - | - | -
HMR_6471No20: (No20) | 4.62963e-05 prot_Q4G176 [extracellular] + pmet_HMR_6471 [mitochondria] => 9-carboxy-gamma-chromanol [mitochondria] + acetyl-CoA [mitochondria] + AMP [mitochondria] + H2O2 [mitochondria] + NADH [mitochondria] + PPi [mitochondria] | several | - | - | -
HMR_6472No20: (No20) | 4.62963e-05 prot_Q4G176 [extracellular] + pmet_HMR_6472 [mitochondria] => 7-carboxy-gamma-chromanol [mitochondria] + AMP [mitochondria] + H2O2 [mitochondria] + NADH [mitochondria] + PPi [mitochondria] + propanoyl-CoA [mitochondria] | several | - | - | -
HMR_6473No20: (No20) | 4.62963e-05 prot_Q4G176 [extracellular] + pmet_HMR_6473 [mitochondria] => 5-carboxy-gamma-chromanol [mitochondria] + acetyl-CoA [mitochondria] + AMP [mitochondria] + H2O2 [mitochondria] + NADH [mitochondria] + PPi [mitochondria] | several | - | - | -
HMR_6484No20: (No20) | 4.62963e-05 prot_Q4G176 [extracellular] + pmet_HMR_6484 [mitochondria] => 9-carboxy-alpha-chromanol [mitochondria] + acetyl-CoA [mitochondria] + AMP [mitochondria] + H2O2 [mitochondria] + NADH [mitochondria] + PPi [mitochondria] | several | - | - | -
HMR_6486No20: (No20) | 4.62963e-05 prot_Q4G176 [extracellular] + pmet_HMR_6486 [mitochondria] => 7-carboxy-alpha-chromanol [mitochondria] + AMP [mitochondria] + H2O2 [mitochondria] + NADH [mitochondria] + PPi [mitochondria] + propanoyl-CoA [mitochondria] | several | - | - | -
draw_prot_Q4L235 | 122.596 prot_pool [peroxisome] => prot_Q4L235 [extracellular] | several | - | AASDH [unknown_574] | -
HMR_1065No15: (No15) | pmet_HMR_1065 [cytosol] + 4.62963e-05 prot_Q4L235 [extracellular] => 9,10-epoxy-(6Z,12Z)-octadecadienoic acid [cytosol] + acetyl-CoA [cytosol] + AMP [cytosol] + H2O2 [cytosol] + NADH [cytosol] + PPi [cytosol] | several | - | - | -
HMR_1067No15: (No15) | 4.62963e-05 prot_Q4L235 [extracellular] + pmet_HMR_1067 [cytosol] => 5,6-epoxy-(8Z)-tetradecenoic acid [cytosol] + acetyl-CoA [cytosol] + AMP [cytosol] + H2O2 [cytosol] + NADH [cytosol] + PPi [cytosol] | several | - | - | -
HMR_1068No15: (No15) | 4.62963e-05 prot_Q4L235 [extracellular] + pmet_HMR_1068 [cytosol] => 12,13-epoxy-(6Z,9Z)-octadecadienoic acid [cytosol] + acetyl-CoA [cytosol] + AMP [cytosol] + H2O2 [cytosol] + NADH [cytosol] + PPi [cytosol] | several | - | - | -
HMR_1070No15: (No15) | 4.62963e-05 prot_Q4L235 [extracellular] + pmet_HMR_1070 [cytosol] => 8,9-epoxy-(5Z)-tetradecenoic acid [cytosol] + acetyl-CoA [cytosol] + AMP [cytosol] + H2O2 [cytosol] + NADH [cytosol] + PPi [cytosol] | several | - | - | -
HMR_6432No15: (No15) | 4.62963e-05 prot_Q4L235 [extracellular] + pmet_HMR_6432 [mitochondria] => 11-carboxy-alpha-tocotrienol [mitochondria] + AMP [mitochondria] + H2O2 [mitochondria] + NADH [mitochondria] + PPi [mitochondria] + propanoyl-CoA [mitochondria] | several | - | - | -
HMR_6433No16: (No16) | 4.62963e-05 prot_Q4L235 [extracellular] + pmet_HMR_6433 [mitochondria] => 9-carboxy-alpha-tocotrienol [mitochondria] + acetyl-CoA [mitochondria] + AMP [mitochondria] + H2O2 [mitochondria] + NADH [mitochondria] + PPi [mitochondria] | several | - | - | -
HMR_6435No16: (No16) | 4.62963e-05 prot_Q4L235 [extracellular] + pmet_HMR_6435 [mitochondria] => 5-carboxy-alpha-chromanol [mitochondria] + acetyl-CoA [mitochondria] + AMP [mitochondria] + H2O2 [mitochondria] + NADH [mitochondria] + PPi [mitochondria] | several | - | - | -
HMR_6436No15: (No15) | 4.62963e-05 prot_Q4L235 [extracellular] + pmet_HMR_6436 [mitochondria] => 3-carboxy-alpha-chromanol [mitochondria] + AMP [mitochondria] + H2O2 [mitochondria] + NADH [mitochondria] + PPi [mitochondria] + propanoyl-CoA [mitochondria] | several | - | - | -
HMR_6448No16: (No16) | 4.62963e-05 prot_Q4L235 [extracellular] + pmet_HMR_6448 [mitochondria] => 9-carboxy-gamma-tocotrienol [mitochondria] + acetyl-CoA [mitochondria] + AMP [mitochondria] + H2O2 [mitochondria] + NADH [mitochondria] + PPi [mitochondria] | several | - | - | -
HMR_6450No15: (No15) | 4.62963e-05 prot_Q4L235 [extracellular] + pmet_HMR_6450 [mitochondria] => 7-carboxy-gamma-tocotrienol [mitochondria] + AMP [mitochondria] + H2O2 [mitochondria] + NADH [mitochondria] + PPi [mitochondria] + propanoyl-CoA [mitochondria] | several | - | - | -
HMR_6451No16: (No16) | 4.62963e-05 prot_Q4L235 [extracellular] + pmet_HMR_6451 [mitochondria] => 5-carboxy-gamma-chromanol [mitochondria] + acetyl-CoA [mitochondria] + AMP [mitochondria] + H2O2 [mitochondria] + NADH [mitochondria] + PPi [mitochondria] | several | - | - | -
HMR_6453No15: (No15) | 4.62963e-05 prot_Q4L235 [extracellular] + pmet_HMR_6453 [mitochondria] => AMP [mitochondria] + gamma-carboxyethyl-hydroxychroman [mitochondria] + H2O2 [mitochondria] + NADH [mitochondria] + PPi [mitochondria] + propanoyl-CoA [mitochondria] | several | - | - | -
HMR_6471No15: (No15) | 4.62963e-05 prot_Q4L235 [extracellular] + pmet_HMR_6471 [mitochondria] => 9-carboxy-gamma-chromanol [mitochondria] + acetyl-CoA [mitochondria] + AMP [mitochondria] + H2O2 [mitochondria] + NADH [mitochondria] + PPi [mitochondria] | several | - | - | -
HMR_6472No15: (No15) | 4.62963e-05 prot_Q4L235 [extracellular] + pmet_HMR_6472 [mitochondria] => 7-carboxy-gamma-chromanol [mitochondria] + AMP [mitochondria] + H2O2 [mitochondria] + NADH [mitochondria] + PPi [mitochondria] + propanoyl-CoA [mitochondria] | several | - | - | -
HMR_6473No15: (No15) | 4.62963e-05 prot_Q4L235 [extracellular] + pmet_HMR_6473 [mitochondria] => 5-carboxy-gamma-chromanol [mitochondria] + acetyl-CoA [mitochondria] + AMP [mitochondria] + H2O2 [mitochondria] + NADH [mitochondria] + PPi [mitochondria] | several | - | - | -
HMR_6484No15: (No15) | 4.62963e-05 prot_Q4L235 [extracellular] + pmet_HMR_6484 [mitochondria] => 9-carboxy-alpha-chromanol [mitochondria] + acetyl-CoA [mitochondria] + AMP [mitochondria] + H2O2 [mitochondria] + NADH [mitochondria] + PPi [mitochondria] | several | - | - | -
HMR_6486No15: (No15) | 4.62963e-05 prot_Q4L235 [extracellular] + pmet_HMR_6486 [mitochondria] => 7-carboxy-alpha-chromanol [mitochondria] + AMP [mitochondria] + H2O2 [mitochondria] + NADH [mitochondria] + PPi [mitochondria] + propanoyl-CoA [mitochondria] | several | - | - | -
draw_prot_Q4LE39 | 147.808 prot_pool [peroxisome] => prot_Q4LE39 [extracellular] | several | - | ARID4B [unknown_575] | -
HMR_5337No2: (No2) | pmet_HMR_5337 [cytosol] + 2.02758e-07 prot_Q4LE39 [extracellular] => S-[2-carboxy-1-(1H-imidazol-4-yl)ethyl]glutathione [cytosol] | several | - | - | -
HMR_5337_REVNo2: (reversible) (No2) | 2.89352e-08 prot_Q4LE39 [extracellular] + pmet_HMR_5337_REV [cytosol] => GSH [cytosol] + urocanate [cytosol] | several | - | - | -
draw_prot_Q53EU6 | 48.7047 prot_pool [peroxisome] => prot_Q53EU6 [extracellular] | several | - | GPAT3 [unknown_576] | -
HMR_0486No2: (No2) | pmet_HMR_0486 [cytosol] + 0.0030259 prot_Q53EU6 [extracellular] => 1-acylglycerol-3P-laur [cytosol] + CoA [cytosol] | several | - | - | -
HMR_0487No2: (No2) | 0.0030259 prot_Q53EU6 [extracellular] + pmet_HMR_0487 [cytosol] => 1-acylglycerol-3P-tridec [cytosol] + CoA [cytosol] | several | - | - | -
HMR_0488No2: (No2) | 0.0030259 prot_Q53EU6 [extracellular] + pmet_HMR_0488 [cytosol] => 1-acylglycerol-3P-myrist [cytosol] + CoA [cytosol] | several | - | - | -
HMR_0489No2: (No2) | 0.0030259 prot_Q53EU6 [extracellular] + pmet_HMR_0489 [cytosol] => 1-acylglycerol-3P-9-tetrade [cytosol] + CoA [cytosol] | several | - | - | -
HMR_0490No2: (No2) | 0.0030259 prot_Q53EU6 [extracellular] + pmet_HMR_0490 [cytosol] => 1-acylglycerol-3P-7-tetrade [cytosol] + CoA [cytosol] | several | - | - | -
HMR_0491No2: (No2) | 0.0030259 prot_Q53EU6 [extracellular] + pmet_HMR_0491 [cytosol] => 1-acylglycerol-3P-5-tetrade [cytosol] + CoA [cytosol] | several | - | - | -
HMR_0492No2: (No2) | 0.0030259 prot_Q53EU6 [extracellular] + pmet_HMR_0492 [cytosol] => 1-acylglycerol-3P-pentade [cytosol] + CoA [cytosol] | several | - | - | -
HMR_0493No2: (No2) | 0.0030259 prot_Q53EU6 [extracellular] + pmet_HMR_0493 [cytosol] => 1-acylglycerol-3P-palm [cytosol] + CoA [cytosol] | several | - | - | -
HMR_0494No2: (No2) | 0.0030259 prot_Q53EU6 [extracellular] + pmet_HMR_0494 [cytosol] => 1-acylglycerol-3P-palmn [cytosol] + CoA [cytosol] | several | - | - | -
HMR_0495No2: (No2) | 0.0030259 prot_Q53EU6 [extracellular] + pmet_HMR_0495 [cytosol] => 1-acylglycerol-3P-7-hexade [cytosol] + CoA [cytosol] | several | - | - | -
HMR_0496No2: (No2) | 0.0030259 prot_Q53EU6 [extracellular] + pmet_HMR_0496 [cytosol] => 1-acylglycerol-3P-heptade [cytosol] + CoA [cytosol] | several | - | - | -
HMR_0497No2: (No2) | 0.0030259 prot_Q53EU6 [extracellular] + pmet_HMR_0497 [cytosol] => 1-acylglycerol-3P-10-heptade [cytosol] + CoA [cytosol] | several | - | - | -
HMR_0498No2: (No2) | 0.0030259 prot_Q53EU6 [extracellular] + pmet_HMR_0498 [cytosol] => 1-acylglycerol-3P-9-heptade [cytosol] + CoA [cytosol] | several | - | - | -
HMR_0499No2: (No2) | 0.0030259 prot_Q53EU6 [extracellular] + pmet_HMR_0499 [cytosol] => 1-acylglycerol-3P-stea [cytosol] + CoA [cytosol] | several | - | - | -
HMR_0500No2: (No2) | 0.0030259 prot_Q53EU6 [extracellular] + pmet_HMR_0500 [cytosol] => 1-acylglycerol-3P-13-octade [cytosol] + CoA [cytosol] | several | - | - | -
HMR_0501No2: (No2) | 0.0030259 prot_Q53EU6 [extracellular] + pmet_HMR_0501 [cytosol] => 1-acylglycerol-3P-cis-vac [cytosol] + CoA [cytosol] | several | - | - | -
HMR_0502No2: (No2) | 0.0030259 prot_Q53EU6 [extracellular] + pmet_HMR_0502 [cytosol] => 1-acylglycerol-3P-ol [cytosol] + CoA [cytosol] | several | - | - | -
HMR_0503No2: (No2) | 0.0030259 prot_Q53EU6 [extracellular] + pmet_HMR_0503 [cytosol] => 1-acylglycerol-3P-9-octade [cytosol] + CoA [cytosol] | several | - | - | -
HMR_0504No2: (No2) | 0.0030259 prot_Q53EU6 [extracellular] + pmet_HMR_0504 [cytosol] => 1-acylglycerol-3P-7-octade [cytosol] + CoA [cytosol] | several | - | - | -
HMR_0505No2: (No2) | 0.0030259 prot_Q53EU6 [extracellular] + pmet_HMR_0505 [cytosol] => 1-acylglycerol-3P-6,9-octa [cytosol] + CoA [cytosol] | several | - | - | -
HMR_0506No2: (No2) | 0.0030259 prot_Q53EU6 [extracellular] + pmet_HMR_0506 [cytosol] => 1-acylglycerol-3P-nanode [cytosol] + CoA [cytosol] | several | - | - | -
HMR_0507No2: (No2) | 0.0030259 prot_Q53EU6 [extracellular] + pmet_HMR_0507 [cytosol] => 1-acylglycerol-3P-eico [cytosol] + CoA [cytosol] | several | - | - | -
HMR_0508No2: (No2) | 0.0030259 prot_Q53EU6 [extracellular] + pmet_HMR_0508 [cytosol] => 1-acylglycerol-3P-13-eicose [cytosol] + CoA [cytosol] | several | - | - | -
HMR_0509No2: (No2) | 0.0030259 prot_Q53EU6 [extracellular] + pmet_HMR_0509 [cytosol] => 1-acylglycerol-3P-11-eico [cytosol] + CoA [cytosol] | several | - | - | -
HMR_0510No2: (No2) | 0.0030259 prot_Q53EU6 [extracellular] + pmet_HMR_0510 [cytosol] => 1-acylglycerol-3P-9-eicose [cytosol] + CoA [cytosol] | several | - | - | -
HMR_0511No2: (No2) | 0.0030259 prot_Q53EU6 [extracellular] + pmet_HMR_0511 [cytosol] => 1-acylglycerol-3P-8,11-eico [cytosol] + CoA [cytosol] | several | - | - | -
HMR_0512No2: (No2) | 0.0030259 prot_Q53EU6 [extracellular] + pmet_HMR_0512 [cytosol] => 1-acylglycerol-3P-5,8,11-eico [cytosol] + CoA [cytosol] | several | - | - | -
HMR_0513No2: (No2) | 0.0030259 prot_Q53EU6 [extracellular] + pmet_HMR_0513 [cytosol] => 1-acylglycerol-3P-heneico [cytosol] + CoA [cytosol] | several | - | - | -
HMR_0514No2: (No2) | 0.0030259 prot_Q53EU6 [extracellular] + pmet_HMR_0514 [cytosol] => 1-acylglycerol-3P-docosa [cytosol] + CoA [cytosol] | several | - | - | -
HMR_0515No2: (No2) | 0.0030259 prot_Q53EU6 [extracellular] + pmet_HMR_0515 [cytosol] => 1-acylglycerol-3P-13-docose [cytosol] + CoA [cytosol] | several | - | - | -
HMR_0516No2: (No2) | 0.0030259 prot_Q53EU6 [extracellular] + pmet_HMR_0516 [cytosol] => 1-acylglycerol-3P-11-docose [cytosol] + CoA [cytosol] | several | - | - | -
HMR_0517No2: (No2) | 0.0030259 prot_Q53EU6 [extracellular] + pmet_HMR_0517 [cytosol] => 1-acylglycerol-3P-trico [cytosol] + CoA [cytosol] | several | - | - | -
HMR_0518No2: (No2) | 0.0030259 prot_Q53EU6 [extracellular] + pmet_HMR_0518 [cytosol] => 1-acylglycerol-3P-tetraco [cytosol] + CoA [cytosol] | several | - | - | -
HMR_0519No2: (No2) | 0.0030259 prot_Q53EU6 [extracellular] + pmet_HMR_0519 [cytosol] => 1-acylglycerol-3P-15-tetra [cytosol] + CoA [cytosol] | several | - | - | -
HMR_0520No2: (No2) | 0.0030259 prot_Q53EU6 [extracellular] + pmet_HMR_0520 [cytosol] => 1-acylglycerol-3P-hexacosa [cytosol] + CoA [cytosol] | several | - | - | -
HMR_0521No2: (No2) | 0.0030259 prot_Q53EU6 [extracellular] + pmet_HMR_0521 [cytosol] => 1-acylglycerol-3P-hexecose [cytosol] + CoA [cytosol] | several | - | - | -
HMR_0522No2: (No2) | 0.0030259 prot_Q53EU6 [extracellular] + pmet_HMR_0522 [cytosol] => 1-acylglycerol-3P-linolen [cytosol] + CoA [cytosol] | several | - | - | -
HMR_0523No2: (No2) | 0.0030259 prot_Q53EU6 [extracellular] + pmet_HMR_0523 [cytosol] => 1-acylglycerol-3P-6,9,12,15-octa [cytosol] + CoA [cytosol] | several | - | - | -
HMR_0524No2: (No2) | 0.0030259 prot_Q53EU6 [extracellular] + pmet_HMR_0524 [cytosol] => 1-acylglycerol-3P-8,11,14,17-eico [cytosol] + CoA [cytosol] | several | - | - | -
HMR_0525No2: (No2) | 0.0030259 prot_Q53EU6 [extracellular] + pmet_HMR_0525 [cytosol] => 1-acylglycerol-3P-5,8,11,14,17-eico [cytosol] + CoA [cytosol] | several | - | - | -
HMR_0526No2: (No2) | 0.0030259 prot_Q53EU6 [extracellular] + pmet_HMR_0526 [cytosol] => 1-acylglycerol-3P-7,10,13,16,19-docosa [cytosol] + CoA [cytosol] | several | - | - | -
HMR_0527No2: (No2) | 0.0030259 prot_Q53EU6 [extracellular] + pmet_HMR_0527 [cytosol] => 1-acylglycerol-3P-9,12,15,18,21-tetra [cytosol] + CoA [cytosol] | several | - | - | -
HMR_0528No2: (No2) | 0.0030259 prot_Q53EU6 [extracellular] + pmet_HMR_0528 [cytosol] => 1-acylglycerol-3P-6,9,12,15,18,21-tetra [cytosol] + CoA [cytosol] | several | - | - | -
HMR_0529No2: (No2) | 0.0030259 prot_Q53EU6 [extracellular] + pmet_HMR_0529 [cytosol] => 1-acylglycerol-3P-4,7,10,13,16,19-doco [cytosol] + CoA [cytosol] | several | - | - | -
HMR_0530No2: (No2) | 0.0030259 prot_Q53EU6 [extracellular] + pmet_HMR_0530 [cytosol] => 1-acylglycerol-3P-11,14,17-eico [cytosol] + CoA [cytosol] | several | - | - | -
HMR_0531No2: (No2) | 0.0030259 prot_Q53EU6 [extracellular] + pmet_HMR_0531 [cytosol] => 1-acylglycerol-3P-13,16,19-doco [cytosol] + CoA [cytosol] | several | - | - | -
HMR_0532No2: (No2) | 0.0030259 prot_Q53EU6 [extracellular] + pmet_HMR_0532 [cytosol] => 1-acylglycerol-3P-10,13,16,19-doco [cytosol] + CoA [cytosol] | several | - | - | -
HMR_0533No2: (No2) | 0.0030259 prot_Q53EU6 [extracellular] + pmet_HMR_0533 [cytosol] => 1-acylglycerol-3P-12,15,18,21-tetra [cytosol] + CoA [cytosol] | several | - | - | -
HMR_0534No2: (No2) | 0.0030259 prot_Q53EU6 [extracellular] + pmet_HMR_0534 [cytosol] => 1-acylglycerol-3P-lin [cytosol] + CoA [cytosol] | several | - | - | -
HMR_0535No2: (No2) | 0.0030259 prot_Q53EU6 [extracellular] + pmet_HMR_0535 [cytosol] => 1-acylglycerol-3P-gamma-lin [cytosol] + CoA [cytosol] | several | - | - | -
draw_prot_Q53FZ2 | 66.152 prot_pool [peroxisome] => prot_Q53FZ2 [extracellular] | several | - | ACSM3 | -
HMR_0156No1: (No1) | pmet_HMR_0156 [cytosol] + 4.59137e-06 prot_Q53FZ2 [extracellular] => ATP [cytosol] + butyrate [cytosol] + CoA [cytosol] | several | - | - | -
HMR_0165No1: (No1) | 4.59137e-06 prot_Q53FZ2 [extracellular] + pmet_HMR_0165 [cytosol] => ATP [cytosol] + CoA [cytosol] + valeric acid [cytosol] | several | - | - | -
HMR_0168No1: (No1) | 4.59137e-06 prot_Q53FZ2 [extracellular] + pmet_HMR_0168 [cytosol] => ATP [cytosol] + CoA [cytosol] + hexanoic acid [cytosol] | several | - | - | -
HMR_0171No1: (No1) | 4.59137e-06 prot_Q53FZ2 [extracellular] + pmet_HMR_0171 [cytosol] => ATP [cytosol] + CoA [cytosol] + heptylic acid [cytosol] | several | - | - | -
HMR_0174No1: (No1) | 4.59137e-06 prot_Q53FZ2 [extracellular] + pmet_HMR_0174 [cytosol] => ATP [cytosol] + CoA [cytosol] + octanoic acid [cytosol] | several | - | - | -
HMR_0177No1: (No1) | 4.59137e-06 prot_Q53FZ2 [extracellular] + pmet_HMR_0177 [cytosol] => ATP [cytosol] + CoA [cytosol] + nonanoic acid [cytosol] | several | - | - | -
HMR_0180No1: (No1) | 4.59137e-06 prot_Q53FZ2 [extracellular] + pmet_HMR_0180 [cytosol] => ATP [cytosol] + CoA [cytosol] + decanoic acid [cytosol] | several | - | - | -
HMR_0184No1: (No1) | 4.59137e-06 prot_Q53FZ2 [extracellular] + pmet_HMR_0184 [cytosol] => ATP [cytosol] + CoA [cytosol] + undecylic acid [cytosol] | several | - | - | -
HMR_0156_REVNo1: (reversible) (No1) | 4.59137e-06 prot_Q53FZ2 [extracellular] + pmet_HMR_0156_REV [cytosol] => AMP [cytosol] + butyryl-CoA [cytosol] + PPi [cytosol] | several | - | - | -
HMR_0165_REVNo1: (reversible) (No1) | 4.59137e-06 prot_Q53FZ2 [extracellular] + pmet_HMR_0165_REV [cytosol] => AMP [cytosol] + pentanoyl-CoA [cytosol] + PPi [cytosol] | several | - | - | -
HMR_0168_REVNo1: (reversible) (No1) | 4.59137e-06 prot_Q53FZ2 [extracellular] + pmet_HMR_0168_REV [cytosol] => AMP [cytosol] + hexanoyl-CoA [cytosol] + PPi [cytosol] | several | - | - | -
HMR_0171_REVNo1: (reversible) (No1) | 4.59137e-06 prot_Q53FZ2 [extracellular] + pmet_HMR_0171_REV [cytosol] => AMP [cytosol] + heptanoyl-CoA [cytosol] + PPi [cytosol] | several | - | - | -
HMR_0174_REVNo1: (reversible) (No1) | 4.59137e-06 prot_Q53FZ2 [extracellular] + pmet_HMR_0174_REV [cytosol] => AMP [cytosol] + octanoyl-CoA [cytosol] + PPi [cytosol] | several | - | - | -
HMR_0177_REVNo1: (reversible) (No1) | 4.59137e-06 prot_Q53FZ2 [extracellular] + pmet_HMR_0177_REV [cytosol] => AMP [cytosol] + nonanoyl-CoA [cytosol] + PPi [cytosol] | several | - | - | -
HMR_0180_REVNo1: (reversible) (No1) | 4.59137e-06 prot_Q53FZ2 [extracellular] + pmet_HMR_0180_REV [cytosol] => AMP [cytosol] + decanoyl-CoA [cytosol] + PPi [cytosol] | several | - | - | -
HMR_0184_REVNo1: (reversible) (No1) | 4.59137e-06 prot_Q53FZ2 [extracellular] + pmet_HMR_0184_REV [cytosol] => AMP [cytosol] + PPi [cytosol] + undecanoyl-CoA [cytosol] | several | - | - | -
draw_prot_Q53GQ0 | 34.3238 prot_pool [peroxisome] => prot_Q53GQ0 [extracellular] | several | - | HSD17B12 | -
HMR_1074No2: (No2) | 4.78927e-05 prot_Q53GQ0 [extracellular] + pmet_HMR_1074 [cytosol] => 12-hetre [cytosol] + NAD+ [cytosol] | several | - | - | -
HMR_1228No2: (No2) | 4.78927e-05 prot_Q53GQ0 [extracellular] + pmet_HMR_1228 [cytosol] => 10,11-dihydro-12-oxo-LTB4 [cytosol] + NAD+ [cytosol] | several | - | - | -
HMR_1229No2: (No2) | 4.78927e-05 prot_Q53GQ0 [extracellular] + pmet_HMR_1229 [mitochondria] => 10,11-dihydro-12-oxo-LTB4 [mitochondria] + NAD+ [mitochondria] | several | - | - | -
HMR_1230No2: (No2) | 4.78927e-05 prot_Q53GQ0 [extracellular] + pmet_HMR_1230 [peroxisome] => 10,11-dihydro-12-oxo-LTB4 [peroxisome] + NAD+ [peroxisome] | several | - | - | -
HMR_7968No3: (No3) | 5.44662e-07 prot_Q53GQ0 [extracellular] + pmet_HMR_7968 [endoplasmic reticulum] => estradiol-17beta [endoplasmic reticulum] + NAD+ [endoplasmic reticulum] | several | - | - | -
HMR_1973No3: (No3) | 4.78927e-05 prot_Q53GQ0 [extracellular] + pmet_HMR_1973 [cytosol] => NADP+ [cytosol] + testosterone [cytosol] | several | - | - | -
HMR_1974No3: (No3) | 4.78927e-05 prot_Q53GQ0 [extracellular] + pmet_HMR_1974 [endoplasmic reticulum] => NADP+ [endoplasmic reticulum] + testosterone [endoplasmic reticulum] | several | - | - | -
HMR_2036No3: (No3) | 1.55183e-06 prot_Q53GQ0 [extracellular] + pmet_HMR_2036 [cytosol] => estradiol-17beta [cytosol] + NADP+ [cytosol] | several | - | - | -
HMR_1074_REVNo2: (reversible) (No2) | 4.78927e-05 prot_Q53GQ0 [extracellular] + pmet_HMR_1074_REV [cytosol] => 12(S)-HETE [cytosol] + H+ [cytosol] + NADH [cytosol] | several | - | - | -
draw_prot_Q53H12 | 47.1366 prot_pool [peroxisome] => prot_Q53H12 [extracellular] | several | - | AGK [unknown_577] | -
draw_prot_Q53H47 | 78.0331 prot_pool [peroxisome] => prot_Q53H47 [extracellular] | several | - | SETMAR | -
HMR_6975No17: (No17) | pmet_HMR_6975 [cytosol] + 2.20109e-08 prot_Q53H47 [extracellular] => N6-methyl-L-lysine [cytosol] + SAH [cytosol] | several | - | - | -
HMR_6976No17: (No17) | 2.20109e-08 prot_Q53H47 [extracellular] + pmet_HMR_6976 [cytosol] => N6,N6-dimethyl-L-lysine [cytosol] + SAH [cytosol] | several | - | - | -
HMR_6977No17: (No17) | 2.20109e-08 prot_Q53H47 [extracellular] + pmet_HMR_6977 [cytosol] => N6,N6,N6-trimethyl-L-lysine [cytosol] + SAH [cytosol] | several | - | - | -
HMR_8025No19: (No19) | 2.20109e-08 prot_Q53H47 [extracellular] + pmet_HMR_8025 [nucleus] => histone-N6-methyl-L-lysine [nucleus] + SAH [nucleus] | several | - | - | -
HMR_8026No19: (No19) | 2.20109e-08 prot_Q53H47 [extracellular] + pmet_HMR_8026 [nucleus] => N6,N6-dimethyl-L-lysine [nucleus] + SAH [nucleus] | several | - | - | -
HMR_8027No19: (No19) | 2.20109e-08 prot_Q53H47 [extracellular] + pmet_HMR_8027 [nucleus] => N6,N6,N6-trimethyl-L-lysine [nucleus] + SAH [nucleus] | several | - | - | -
draw_prot_Q53H54 | 50.2352 prot_pool [peroxisome] => prot_Q53H54 [extracellular] | several | - | TRMT12 | -
HMR_5337No5: (No5) | pmet_HMR_5337 [cytosol] + 2.02758e-07 prot_Q53H54 [extracellular] => S-[2-carboxy-1-(1H-imidazol-4-yl)ethyl]glutathione [cytosol] | several | - | - | -
HMR_5337_REVNo5: (reversible) (No5) | 2.89352e-08 prot_Q53H54 [extracellular] + pmet_HMR_5337_REV [cytosol] => GSH [cytosol] + urocanate [cytosol] | several | - | - | -
draw_prot_Q53H96 | 28.6631 prot_pool [peroxisome] => prot_Q53H96 [extracellular] | several | - | PYCR3 [unknown_578] | -
HMR_3833No1: (No1) | pmet_HMR_3833 [cytosol] + 3.75375e-06 prot_Q53H96 [extracellular] => NADP+ [cytosol] + proline [cytosol] | several | - | - | -
HMR_3835No1: (No1) | 1.27421e-06 prot_Q53H96 [extracellular] + pmet_HMR_3835 [cytosol] => NAD+ [cytosol] + proline [cytosol] | several | - | - | -
HMR_3837No1: (No1) | 1.27421e-06 prot_Q53H96 [extracellular] + pmet_HMR_3837 [mitochondria] => NAD+ [mitochondria] + proline [mitochondria] | several | - | - | -
HMR_4778No1: (No1) | 1.27421e-06 prot_Q53H96 [extracellular] + pmet_HMR_4778 [cytosol] => H+ [cytosol] + L-1-pyrroline-3-hydroxy-5-carboxylate [cytosol] + NADH [cytosol] | several | - | - | -
HMR_4779No1: (No1) | 1.27421e-06 prot_Q53H96 [extracellular] + pmet_HMR_4779 [mitochondria] => H+ [mitochondria] + L-1-pyrroline-3-hydroxy-5-carboxylate [mitochondria] + NADH [mitochondria] | several | - | - | -
HMR_4780No1: (No1) | 5.05051e-06 prot_Q53H96 [extracellular] + pmet_HMR_4780 [cytosol] => H+ [cytosol] + L-1-pyrroline-3-hydroxy-5-carboxylate [cytosol] + NADPH [cytosol] | several | - | - | -
HMR_4781No1: (No1) | 5.05051e-06 prot_Q53H96 [extracellular] + pmet_HMR_4781 [mitochondria] => H+ [mitochondria] + L-1-pyrroline-3-hydroxy-5-carboxylate [mitochondria] + NADPH [mitochondria] | several | - | - | -
HMR_8609No1: (No1) | 3.75375e-06 prot_Q53H96 [extracellular] + pmet_HMR_8609 [mitochondria] => NADP+ [mitochondria] + proline [mitochondria] | several | - | - | -
draw_prot_Q56NI9 | 68.3062 prot_pool [peroxisome] => prot_Q56NI9 [extracellular] | several | - | ESCO2 | -
HMR_1088No31: (No31) | pmet_HMR_1088 [cytosol] + 9.4162e-06 prot_Q56NI9 [extracellular] => acetyl-CoA [cytosol] + leukotriene E4 [cytosol] | several | - | - | -
HMR_1091No31: (No31) | 9.4162e-06 prot_Q56NI9 [extracellular] + pmet_HMR_1091 [nucleus] => acetyl-CoA [nucleus] + leukotriene E4 [nucleus] | several | - | - | -
HMR_1088_REVNo31: (reversible) (No31) | 7.21501e-06 prot_Q56NI9 [extracellular] + pmet_HMR_1088_REV [cytosol] => CoA [cytosol] + N-acetyl-LTE4 [cytosol] | several | - | - | -
HMR_1091_REVNo31: (reversible) (No31) | 7.21501e-06 prot_Q56NI9 [extracellular] + pmet_HMR_1091_REV [nucleus] => CoA [nucleus] + N-acetyl-LTE4 [nucleus] | several | - | - | -
draw_prot_Q5BKT4 | 55.6054 prot_pool [peroxisome] => prot_Q5BKT4 [extracellular] | several | - | ALG10 | -
HMR_7281No1: (No1) | 5.08751e-08 prot_Q5BKT4 [extracellular] + pmet_HMR_7281 [endoplasmic reticulum] => (Glc)3 (GlcNAc)2 (Man)9 (PP-Dol)1 [endoplasmic reticulum] + dolichyl-phosphate [endoplasmic reticulum] | several | - | - | -
draw_prot_Q5EBM0 | 49.4477 prot_pool [peroxisome] => prot_Q5EBM0 [extracellular] | several | - | CMPK2 | -
HMR_4026_REVNo1: (reversible) (No1) | ATP [mitochondria] + CMP [mitochondria] + 2.13675e-06 prot_Q5EBM0 [extracellular] => ADP [mitochondria] + CDP [mitochondria] | several | - | - | -
draw_prot_Q5FWF5 | 94.9817 prot_pool [peroxisome] => prot_Q5FWF5 [extracellular] | several | - | ESCO1 [unknown_579] | -
HMR_1088No22: (No22) | pmet_HMR_1088 [cytosol] + 9.4162e-06 prot_Q5FWF5 [extracellular] => acetyl-CoA [cytosol] + leukotriene E4 [cytosol] | several | - | - | -
HMR_1091No22: (No22) | 9.4162e-06 prot_Q5FWF5 [extracellular] + pmet_HMR_1091 [nucleus] => acetyl-CoA [nucleus] + leukotriene E4 [nucleus] | several | - | - | -
HMR_1088_REVNo22: (reversible) (No22) | 7.21501e-06 prot_Q5FWF5 [extracellular] + pmet_HMR_1088_REV [cytosol] => CoA [cytosol] + N-acetyl-LTE4 [cytosol] | several | - | - | -
HMR_1091_REVNo22: (reversible) (No22) | 7.21501e-06 prot_Q5FWF5 [extracellular] + pmet_HMR_1091_REV [nucleus] => CoA [nucleus] + N-acetyl-LTE4 [nucleus] | several | - | - | -
draw_prot_Q5H8A4 | 108.172 prot_pool [peroxisome] => prot_Q5H8A4 [extracellular] | several | - | PIGG | -
HMR_8393No3: (No3) | pmet_HMR_8393 [endoplasmic reticulum] + 2.89352e-08 prot_Q5H8A4 [extracellular] => 1,2-diacylglycerol-LD-PE pool [endoplasmic reticulum] + em3gacpail heparan sulfate [endoplasmic reticulum] | several | - | - | -
HMR_8395No2: (No2) | 2.89352e-08 prot_Q5H8A4 [extracellular] + pmet_HMR_8395 [endoplasmic reticulum] => 1,2-diacylglycerol-LD-PE pool [endoplasmic reticulum] + emem2gacpail heparan sulfate [endoplasmic reticulum] | several | - | - | -
HMR_8396No3: (No3) | 2.89352e-08 prot_Q5H8A4 [extracellular] + pmet_HMR_8396 [endoplasmic reticulum] => 1,2-diacylglycerol-LD-PE pool [endoplasmic reticulum] + em2emgacpail heparan sulfate [endoplasmic reticulum] | several | - | - | -
HMR_8398No2: (No2) | 2.89352e-08 prot_Q5H8A4 [extracellular] + pmet_HMR_8398 [endoplasmic reticulum] => 1,2-diacylglycerol-LD-PE pool [endoplasmic reticulum] + gpi heparan sulfate [endoplasmic reticulum] | several | - | - | -
HMR_8401No3: (No3) | 2.89352e-08 prot_Q5H8A4 [extracellular] + pmet_HMR_8401 [endoplasmic reticulum] => 1,2-diacylglycerol-LD-PE pool [endoplasmic reticulum] + mem2emgacpail heparan sulfate [endoplasmic reticulum] | several | - | - | -
draw_prot_Q5HYK3 | 37.1401 prot_pool [peroxisome] => prot_Q5HYK3 [extracellular] | several | - | COQ5 | -
HMR_6908No1: (No1) | 2-methoxy-6-all trans-decaprenyl-2-methoxy-1,4-benzoquinol [mitochondria] + SAM [mitochondria] + 3.15657e-06 prot_Q5HYK3 [extracellular] => 6-methoxy-3-methyl-2-all-trans-decaprenyl-1,4-benzoquinol [mitochondria] + SAH [mitochondria] | several | - | - | -
HMR_6909No1: (No1) | 6-methoxy-3-methyl-2-all-trans-decaprenyl-1,4-benzoquinol [mitochondria] + H+ [mitochondria] + NADPH [mitochondria] + O2 [mitochondria] + 1.17702e-05 prot_Q99807 [extracellular] => 3-demethylubiquinol-10 [mitochondria] + H2O [mitochondria] + NADP+ [mitochondria] | several | - | - | -
HMR_6910No1: (No1) | 3-demethylubiquinol-10 [mitochondria] + SAM [mitochondria] + 3.15657e-06 prot_Q9NZJ6 [extracellular] => 2 H+ [mitochondria] + SAH [mitochondria] + ubiquinol [mitochondria] | several | - | - | -
draw_prot_Q5I7T1 | 55.4472 prot_pool [peroxisome] => prot_Q5I7T1 [extracellular] | several | - | ALG10B | -
HMR_7281No2: (No2) | pmet_HMR_7281 [endoplasmic reticulum] + 5.08751e-08 prot_Q5I7T1 [extracellular] => (Glc)3 (GlcNAc)2 (Man)9 (PP-Dol)1 [endoplasmic reticulum] + dolichyl-phosphate [endoplasmic reticulum] | several | - | - | -
draw_prot_Q5IS43 | 46.7296 prot_pool [peroxisome] => prot_Q5IS43 [extracellular] | several | - | PAFAH1B1 [unknown_580] | -
HMR_7611No1: (No1) | pmet_HMR_7611 [cytosol] + 7.50751e-06 prot_Q5IS43 [extracellular] => 1-organyl-2-lyso-sn-glycero-3-phosphocholine [cytosol] + acetate [cytosol] | several | - | - | -
HMR_8518No1: (No1) | 7.50751e-06 prot_Q5IS43 [extracellular] + pmet_HMR_8518 [cytosol] => 1-alkyl-2-lysoglycerol-3-phosphocholine [cytosol] + acetate [cytosol] | several | - | - | -
draw_prot_Q5IS74 | 61.2946 prot_pool [peroxisome] => prot_Q5IS74 [extracellular] | several | - | TPP1 [unknown_581] | -
draw_prot_Q5JPH6 | 58.6882 prot_pool [peroxisome] => prot_Q5JPH6 [extracellular] | several | - | EARS2 | -
HMR_5137No1: (No1) | pmet_HMR_5137 [cytosol] + 0.000235405 prot_Q5JPH6 [extracellular] => AMP [cytosol] + L-glutamyl-tRNA(glu) [cytosol] + PPi [cytosol] | several | - | - | -
HMR_6921No6: (No6) | 0.000292398 prot_Q5JPH6 [extracellular] + pmet_HMR_6921 [mitochondria] => 4 H+ [cytosol] + NAD+ [mitochondria] + ubiquinol [mitochondria] | several | - | - | -
draw_prot_Q5JRA6 | 213.7 prot_pool [peroxisome] => prot_Q5JRA6 [extracellular] | several | - | MIA3 | -
HMR_4368No2: (No2) | pmet_HMR_4368 [cytosol] + 1.05499e-07 prot_Q5JRA6 [extracellular] => 3-phospho-D-glycerate [cytosol] + ATP [cytosol] | several | - | - | -
HMR_4368_REVNo2: (reversible) (No2) | 3.33467e-07 prot_Q5JRA6 [extracellular] + pmet_HMR_4368_REV [cytosol] => 1,3-bisphospho-D-glycerate [cytosol] + ADP [cytosol] | several | - | - | -
draw_prot_Q5JTZ9 | 107.34 prot_pool [peroxisome] => prot_Q5JTZ9 [extracellular] | several | - | AARS2 | -
HMR_5131No2: (No2) | pmet_HMR_5131 [cytosol] + 2.31481e-06 prot_Q5JTZ9 [extracellular] => AMP [cytosol] + L-alanyl-tRNA(ala) [cytosol] + PPi [cytosol] | several | - | - | -
draw_prot_Q5K4L6 | 78.6437 prot_pool [peroxisome] => prot_Q5K4L6 [extracellular] | several | - | SLC27A3 | -
HMR_1065No14: (No14) | pmet_HMR_1065 [cytosol] + 4.62963e-05 prot_Q5K4L6 [extracellular] => 9,10-epoxy-(6Z,12Z)-octadecadienoic acid [cytosol] + acetyl-CoA [cytosol] + AMP [cytosol] + H2O2 [cytosol] + NADH [cytosol] + PPi [cytosol] | several | - | - | -
HMR_1067No14: (No14) | 4.62963e-05 prot_Q5K4L6 [extracellular] + pmet_HMR_1067 [cytosol] => 5,6-epoxy-(8Z)-tetradecenoic acid [cytosol] + acetyl-CoA [cytosol] + AMP [cytosol] + H2O2 [cytosol] + NADH [cytosol] + PPi [cytosol] | several | - | - | -
HMR_1068No14: (No14) | 4.62963e-05 prot_Q5K4L6 [extracellular] + pmet_HMR_1068 [cytosol] => 12,13-epoxy-(6Z,9Z)-octadecadienoic acid [cytosol] + acetyl-CoA [cytosol] + AMP [cytosol] + H2O2 [cytosol] + NADH [cytosol] + PPi [cytosol] | several | - | - | -
HMR_1070No14: (No14) | 4.62963e-05 prot_Q5K4L6 [extracellular] + pmet_HMR_1070 [cytosol] => 8,9-epoxy-(5Z)-tetradecenoic acid [cytosol] + acetyl-CoA [cytosol] + AMP [cytosol] + H2O2 [cytosol] + NADH [cytosol] + PPi [cytosol] | several | - | - | -
HMR_6432No14: (No14) | 4.62963e-05 prot_Q5K4L6 [extracellular] + pmet_HMR_6432 [mitochondria] => 11-carboxy-alpha-tocotrienol [mitochondria] + AMP [mitochondria] + H2O2 [mitochondria] + NADH [mitochondria] + PPi [mitochondria] + propanoyl-CoA [mitochondria] | several | - | - | -
HMR_6433No15: (No15) | 4.62963e-05 prot_Q5K4L6 [extracellular] + pmet_HMR_6433 [mitochondria] => 9-carboxy-alpha-tocotrienol [mitochondria] + acetyl-CoA [mitochondria] + AMP [mitochondria] + H2O2 [mitochondria] + NADH [mitochondria] + PPi [mitochondria] | several | - | - | -
HMR_6435No15: (No15) | 4.62963e-05 prot_Q5K4L6 [extracellular] + pmet_HMR_6435 [mitochondria] => 5-carboxy-alpha-chromanol [mitochondria] + acetyl-CoA [mitochondria] + AMP [mitochondria] + H2O2 [mitochondria] + NADH [mitochondria] + PPi [mitochondria] | several | - | - | -
HMR_6436No14: (No14) | 4.62963e-05 prot_Q5K4L6 [extracellular] + pmet_HMR_6436 [mitochondria] => 3-carboxy-alpha-chromanol [mitochondria] + AMP [mitochondria] + H2O2 [mitochondria] + NADH [mitochondria] + PPi [mitochondria] + propanoyl-CoA [mitochondria] | several | - | - | -
HMR_6448No15: (No15) | 4.62963e-05 prot_Q5K4L6 [extracellular] + pmet_HMR_6448 [mitochondria] => 9-carboxy-gamma-tocotrienol [mitochondria] + acetyl-CoA [mitochondria] + AMP [mitochondria] + H2O2 [mitochondria] + NADH [mitochondria] + PPi [mitochondria] | several | - | - | -
HMR_6450No14: (No14) | 4.62963e-05 prot_Q5K4L6 [extracellular] + pmet_HMR_6450 [mitochondria] => 7-carboxy-gamma-tocotrienol [mitochondria] + AMP [mitochondria] + H2O2 [mitochondria] + NADH [mitochondria] + PPi [mitochondria] + propanoyl-CoA [mitochondria] | several | - | - | -
HMR_6451No15: (No15) | 4.62963e-05 prot_Q5K4L6 [extracellular] + pmet_HMR_6451 [mitochondria] => 5-carboxy-gamma-chromanol [mitochondria] + acetyl-CoA [mitochondria] + AMP [mitochondria] + H2O2 [mitochondria] + NADH [mitochondria] + PPi [mitochondria] | several | - | - | -
HMR_6453No14: (No14) | 4.62963e-05 prot_Q5K4L6 [extracellular] + pmet_HMR_6453 [mitochondria] => AMP [mitochondria] + gamma-carboxyethyl-hydroxychroman [mitochondria] + H2O2 [mitochondria] + NADH [mitochondria] + PPi [mitochondria] + propanoyl-CoA [mitochondria] | several | - | - | -
HMR_6471No14: (No14) | 4.62963e-05 prot_Q5K4L6 [extracellular] + pmet_HMR_6471 [mitochondria] => 9-carboxy-gamma-chromanol [mitochondria] + acetyl-CoA [mitochondria] + AMP [mitochondria] + H2O2 [mitochondria] + NADH [mitochondria] + PPi [mitochondria] | several | - | - | -
HMR_6472No14: (No14) | 4.62963e-05 prot_Q5K4L6 [extracellular] + pmet_HMR_6472 [mitochondria] => 7-carboxy-gamma-chromanol [mitochondria] + AMP [mitochondria] + H2O2 [mitochondria] + NADH [mitochondria] + PPi [mitochondria] + propanoyl-CoA [mitochondria] | several | - | - | -
HMR_6473No14: (No14) | 4.62963e-05 prot_Q5K4L6 [extracellular] + pmet_HMR_6473 [mitochondria] => 5-carboxy-gamma-chromanol [mitochondria] + acetyl-CoA [mitochondria] + AMP [mitochondria] + H2O2 [mitochondria] + NADH [mitochondria] + PPi [mitochondria] | several | - | - | -
HMR_6484No14: (No14) | 4.62963e-05 prot_Q5K4L6 [extracellular] + pmet_HMR_6484 [mitochondria] => 9-carboxy-alpha-chromanol [mitochondria] + acetyl-CoA [mitochondria] + AMP [mitochondria] + H2O2 [mitochondria] + NADH [mitochondria] + PPi [mitochondria] | several | - | - | -
HMR_6486No14: (No14) | 4.62963e-05 prot_Q5K4L6 [extracellular] + pmet_HMR_6486 [mitochondria] => 7-carboxy-alpha-chromanol [mitochondria] + AMP [mitochondria] + H2O2 [mitochondria] + NADH [mitochondria] + PPi [mitochondria] + propanoyl-CoA [mitochondria] | several | - | - | -
HMR_0155No4: (No4) | 6.34196e-06 prot_Q5K4L6 [extracellular] + pmet_HMR_0155 [extracellular] => butyrate [cytosol] | several | - | - | -
HMR_0164No4: (No4) | 4.62963e-05 prot_Q5K4L6 [extracellular] + pmet_HMR_0164 [extracellular] => valeric acid [cytosol] | several | - | - | -
HMR_0167No4: (No4) | 4.62963e-05 prot_Q5K4L6 [extracellular] + pmet_HMR_0167 [extracellular] => hexanoic acid [cytosol] | several | - | - | -
HMR_0170No4: (No4) | 4.62963e-05 prot_Q5K4L6 [extracellular] + pmet_HMR_0170 [extracellular] => heptylic acid [cytosol] | several | - | - | -
HMR_0173No4: (No4) | 4.62963e-05 prot_Q5K4L6 [extracellular] + pmet_HMR_0173 [extracellular] => octanoic acid [cytosol] | several | - | - | -
HMR_0176No4: (No4) | 4.62963e-05 prot_Q5K4L6 [extracellular] + pmet_HMR_0176 [extracellular] => nonanoic acid [cytosol] | several | - | - | -
HMR_0179No4: (No4) | 4.62963e-05 prot_Q5K4L6 [extracellular] + pmet_HMR_0179 [extracellular] => decanoic acid [cytosol] | several | - | - | -
HMR_0183No4: (No4) | 4.62963e-05 prot_Q5K4L6 [extracellular] + pmet_HMR_0183 [extracellular] => undecylic acid [cytosol] | several | - | - | -
HMR_0187No4: (No4) | 4.62963e-05 prot_Q5K4L6 [extracellular] + pmet_HMR_0187 [extracellular] => lauric acid [cytosol] | several | - | - | -
HMR_0191No4: (No4) | 4.62963e-05 prot_Q5K4L6 [extracellular] + pmet_HMR_0191 [extracellular] => tridecylic acid [cytosol] | several | - | - | -
HMR_0195No4: (No4) | 4.62963e-05 prot_Q5K4L6 [extracellular] + pmet_HMR_0195 [extracellular] => myristic acid [cytosol] | several | - | - | -
HMR_0199No4: (No4) | 4.62963e-05 prot_Q5K4L6 [extracellular] + pmet_HMR_0199 [extracellular] => (9E)-tetradecenoic acid [cytosol] | several | - | - | -
HMR_0203No4: (No4) | 4.62963e-05 prot_Q5K4L6 [extracellular] + pmet_HMR_0203 [extracellular] => (7Z)-tetradecenoic acid [cytosol] | several | - | - | -
HMR_0208No4: (No4) | 4.62963e-05 prot_Q5K4L6 [extracellular] + pmet_HMR_0208 [extracellular] => physeteric acid [cytosol] | several | - | - | -
HMR_0212No4: (No4) | 4.62963e-05 prot_Q5K4L6 [extracellular] + pmet_HMR_0212 [extracellular] => pentadecylic acid [cytosol] | several | - | - | -
HMR_0216No4: (No4) | 0.0106838 prot_Q5K4L6 [extracellular] + pmet_HMR_0216 [extracellular] => palmitate [cytosol] | several | - | - | -
HMR_0225No4: (No4) | 4.62963e-05 prot_Q5K4L6 [extracellular] + pmet_HMR_0225 [extracellular] => palmitolate [cytosol] | several | - | - | -
HMR_0232No4: (No4) | 4.62963e-05 prot_Q5K4L6 [extracellular] + pmet_HMR_0232 [extracellular] => 7-palmitoleic acid [cytosol] | several | - | - | -
HMR_0236No4: (No4) | 4.62963e-05 prot_Q5K4L6 [extracellular] + pmet_HMR_0236 [extracellular] => margaric acid [cytosol] | several | - | - | -
HMR_0240No4: (No4) | 4.62963e-05 prot_Q5K4L6 [extracellular] + pmet_HMR_0240 [extracellular] => (10Z)-heptadecenoic acid [cytosol] | several | - | - | -
HMR_0244No4: (No4) | 4.62963e-05 prot_Q5K4L6 [extracellular] + pmet_HMR_0244 [extracellular] => 9-heptadecylenic acid [cytosol] | several | - | - | -
HMR_0248No4: (No4) | 0.00448029 prot_Q5K4L6 [extracellular] + pmet_HMR_0248 [extracellular] => stearate [cytosol] | several | - | - | -
HMR_0254No4: (No4) | 4.62963e-05 prot_Q5K4L6 [extracellular] + pmet_HMR_0254 [extracellular] => (13Z)-octadecenoic acid [cytosol] | several | - | - | -
HMR_0258No4: (No4) | 4.62963e-05 prot_Q5K4L6 [extracellular] + pmet_HMR_0258 [extracellular] => cis-vaccenic acid [cytosol] | several | - | - | -